Methionine and cysteine metabolism in Lactobacillus gasseri K7
Subsystem of AGORA2 Lactobacillus gasseri K7, a genome-scale metabolic model of Lactobacillus gasseri K7, version 2.01. It holds 8 reactions and 13 genes.
Reactions are grouped by the subsystem they have in other AGORA2 strains.

- S-Adenosyl-L-homocysteine + H2O ⇌ Adenosine + L-homocysteine in the cytoplasm. Adenosylhomocysteinase (EC 3.3.1.1), encoded by LpgJCM5343_RS09385.
- 5-Methyltetrahydrofolate + L-homocysteine ⇌ H+ + L-methionine + 5,6,7,8-Tetrahydrofolate in the cytoplasm. 5-MethyltetrahydrofolateL-homocysteine S-methyltransferase (EC 2.1.1.13), no gene assigned.
- ATP + H2O + L-methionine → S-Adenosyl-L-methionine + phosphate + Diphosphate in the cytoplasm. Methionine Adenosyltransferase (EC 2.5.1.6), encoded by LK7_RS02815.
- L-Methionine Sulfoxide + Reduced thioredoxin ⇌ H2O + L-methionine + Oxidized thioredoxin in the cytoplasm. L-methionine-S-oxide reductase, reversible (EC 1.8.4.13, 1.8.4.14), encoded by LK7_RS04930.
- S-Adenosyl-L-homocysteine + H2O ⇌ Adenine + S-Ribosyl-L-homocysteine in the cytoplasm. S-adenosylhomocysteine nucleosidase reversible (EC 3.2.2.9), encoded by LK7_RS07770 and LK7_RS07770.
- S-Ribosyl-L-homocysteine → 4,5-dihydroxy-2,3-pentanedione + L-homocysteine in the cytoplasm. S-ribosylhomocysteine cleavage enzyme (EC 4.4.1.21), encoded by LK7_RS06775.
- L-cysteine + H2O → Hydrogen sulfide + Ammonium + Pyruvate in the cytoplasm. Cysteine Desulfhydrase (EC 4.4.1.1), encoded by WP_020807453.1.
- 3-Mercaptolactate + NAD+ ⇌ H+ + 3-mercaptopyruvate + NADH in the cytoplasm. 3-Mercaptolactate:NAD+ Oxidoreductase (EC 1.1.1.27), encoded by LK7_RS04855 or WP_020807335.1 or LK7_RS01885 or LK7_RS00370 or LK7_RS09410 or LpgJCM5343_RS01325 or WP_020807425.1.

Genes: LpgJCM5343_RS09385, LK7_RS07770, WP_020807453.1, LK7_RS04855, WP_020807335.1, LK7_RS01885, LK7_RS00370, LK7_RS09410, LpgJCM5343_RS01325, WP_020807425.1, LK7_RS02815, LK7_RS04930, LK7_RS06775